Cardiolipin Biosynthesis CL(i-12:0/15:0/19:0/i-22:0) (SMP0232407)

Organism: Homo sapiens
Category: Metabolite Pathway / Metabolic

Description:
Cardiolipin (CL) is an important component of the inner mitochondrial membrane where it constitutes about 20% of the total lipid composition. It is essential for the optimal function of numerous enzymes that are involved in mitochondrial energy metabolism (Wikipedia). Cardiolipin biosynthesis occurs mainly in the mitochondria, but there also exists an alternative synthesis route for CDP-diacylglycerol that takes place in the endoplasmic reticulum. This second route may supplement this pathway. All membrane-localized enzymes are coloured dark green in the image. First, dihydroxyacetone phosphate (or glycerone phosphate) from glycolysis is used by the cytosolic enzyme glycerol-3-phosphate dehydrogenase [NAD(+)] to synthesize sn-glycerol 3-phosphate. Second, the mitochondrial outer membrane enzyme glycerol-3-phosphate acyltransferase esterifies an acyl-group to the sn-1 position of sn-glycerol 3-phosphate to form 1-acyl-sn-glycerol 3-phosphate (lysophosphatidic acid or LPA). Third, the enzyme 1-acyl-sn-glycerol-3-phosphate acyltransferase converts LPA into phosphatidic acid (PA or 1,2-diacyl-sn-glycerol 3-phosphate) by esterifying an acyl-group to the sn-2 position of the glycerol backbone. PA is then transferred to the inner mitochondrial membrane to continue cardiolipin synthesis. Fourth, magnesium-dependent phosphatidate cytidylyltransferase catalyzes the conversion of PA into CDP-diacylglycerol. Fifth, CDP-diacylglycerol--glycerol-3-phosphate 3-phosphatidyltransferase synthesizes phosphatidylglycerophosphate (PGP). Sixth, phosphatidylglycerophosphatase and protein-tyrosine phosphatase dephosphorylates PGP to form phosphatidylglycerol (PG). Last, cardiolipin synthase catalyzes the synthesis of cardiolipin by transferring a phosphatidyl group from a second CDP-diacylglycerol to PG. It requires a divalent metal cation cofactor.

Proteins:
Glycerol-3-phosphate dehydrogenase [NAD(+)], cytoplasmic (GPD1, P21695); 1-Acyl-sn-glycerol-3-phosphate acyltransferase epsilon (AGPAT5, Q9NUQ2); Phosphatidate cytidylyltransferase 2 (CDS2, O95674); CDP-diacylglycerol--glycerol-3-phosphate 3-phosphatidyltransferase, mitochondrial (PGS1, Q32NB8); Phosphatidylglycerophosphatase and protein-tyrosine phosphatase 1 (PTPMT1, Q8WUK0); Cardiolipin synthase (CRLS1, Q9UJA2); Glycerol-3-phosphate acyltransferase

Genes in the diagram:
GPAM

Metabolites:
Coenzyme A; Cytidine monophosphate; Cytidine triphosphate; Dihydroxyacetone phosphate; Glycerol 3-phosphate; Hydrogen Ion; Isododecanoyl-CoA; LysoPA(i-12:0/0:0); NAD; NADH; Pentadecanoyl-CoA; PG(16:0/16:0); Phosphate; Pyrophosphate; Water

Reactions among these elements:
1. Dihydroxyacetone phosphate + NADH => Glycerol 3-phosphate + NAD; enzyme: Glycerol-3-phosphate dehydrogenase [NAD(+)], cytoplasmic (GPD1)
2. Isododecanoyl-CoA + Glycerol 3-phosphate => Coenzyme A + LysoPA(i-12:0/0:0); enzyme: Glycerol-3-phosphate acyltransferase (GPAM)

References:
PMID 16678169, PMID 21173190, PMID 22409430, PMID 18238778, PMID 24549054, PMID 7772607, PMID 14702039, PMID 17974005